Cardiolipin Biosynthesis CL(i-13:0/i-24:0/i-21:0/i-20:0) (SMP0060790, PW061740)

Organism: Homo sapiens
Category: Disease

Description
Cardiolipin (CL) is an important component of the inner mitochondrial membrane where it constitutes about 20% of the total lipid composition. It is essential for the optimal function of numerous enzymes that are involved in mitochondrial energy metabolism. (Wikipedia) Cardiolipin biosynthesis occurs mainly in the mitochondria, but there also exists an alternative synthesis route for CDP-diacylglycerol that takes place in the endoplasmic reticulum. This second route may supplement this pathway. All membrane-localized enzymes are coloured dark green in the image. First, dihydroxyacetone phosphate (or glycerone phosphate) from glycolysis is used by the cytosolic enzyme glycerol-3-phosphate dehydrogenase [NAD(+)] to synthesize sn-glycerol 3-phosphate. Second, the mitochondrial outer membrane enzyme glycerol-3-phosphate acyltransferase esterifies an acyl-group to the sn-1 position of sn-glycerol 3-phosphate to form 1-acyl-sn-glycerol 3-phosphate (lysophosphatidic acid or LPA). Third, the enzyme 1-acyl-sn-glycerol-3-phosphate acyltransferase converts LPA into phosphatidic acid (PA or 1,2-diacyl-sn-glycerol 3-phosphate) by esterifying an acyl-group to the sn-2 position of the glycerol backbone. PA is then transferred to the inner mitochondrial membrane to continue cardiolipin synthesis. Fourth, magnesium-dependent phosphatidate cytidylyltransferase catalyzes the conversion of PA into CDP-diacylglycerol. Fifth, CDP-diacylglycerol--glycerol-3-phosphate 3-phosphatidyltransferase synthesizes phosphatidylglycerophosphate (PGP). Sixth, phosphatidylglycerophosphatase and protein-tyrosine phosphatase dephosphorylates PGP to form phosphatidylglycerol (PG). Last, cardiolipin synthase catalyzes the synthesis of cardiolipin by transferring a phosphatidyl group from a second CDP-diacylglycerol to PG. It requires a divalent metal cation cofactor. Newly synthesized cardiolipins undergo remodeling, a process carried out by the enzyme tafazzin. A mutated tafazzin gene disrupts this post-synthetic remodeling and causes Barth syndrome (BTHS), an X-linked human disease (PMID: 16973164). BTHS patients seem to lack acyl specificity and consequently, many potential cardiolipin species can exist (PMID: 16226238).

Reactions
1. NADH + Dihydroxyacetone phosphate + Hydrogen Ion => NAD + Glycerol 3-phosphate; catalyst: Glycerol-3-phosphate dehydrogenase [NAD(+)], cytoplasmic (GPD1)
2. Isotridecanoyl-CoA + Glycerol 3-phosphate => Coenzyme A + LPA(i-13:0/0:0); catalyst: Glycerol-3-phosphate acyltransferase 1, mitochondrial (GPAM)
3. Isotetracosanoyl-CoA + LPA(i-13:0/0:0) => Coenzyme A + PA(i-13:0/i-24:0); catalyst: 1-acyl-sn-glycerol-3-phosphate acyltransferase epsilon (AGPAT5)
4. Cytidine triphosphate + PA(i-13:0/i-24:0) => CDP-DG(i-13:0/i-24:0) + Pyrophosphate; catalyst: Phosphatidate cytidylyltransferase 2 (CDS2); EC 2.7.7.41
5. CDP-DG(i-13:0/i-24:0) + Glycerol 3-phosphate => Cytidine monophosphate + PGP(i-13:0/i-24:0); catalyst: CDP-diacylglycerol--glycerol-3-phosphate 3-phosphatidyltransferase, mitochondrial (PGS1); EC 2.7.8.5
6. Water + PGP(i-13:0/i-24:0) => PG(i-13:0/i-24:0) + Phosphate; catalyst: Phosphatidylglycerophosphatase and protein-tyrosine phosphatase 1 (PTPMT1)
7. CDP-DG(i-21:0/i-20:0) + PG(i-13:0/i-24:0) => Cytidine monophosphate + CL(i-13:0/i-24:0/i-21:0/i-20:0); catalyst: Cardiolipin synthase (CRLS1)

Linked pathways
Glycolysis via Dihydroxyacetone phosphate

Proteins
Phosphatidate cytidylyltransferase 2 (CDS2, O95674); Cardiolipin synthase (CRLS1, Q9UJA2); CDP-diacylglycerol--glycerol-3-phosphate 3-phosphatidyltransferase, mitochondrial (PGS1, Q32NB8); Glycerol-3-phosphate acyltransferase 1, mitochondrial (GPAM, Q9HCL2); Glycerol-3-phosphate dehydrogenase [NAD(+)], cytoplasmic (GPD1, P21695); Phosphatidylglycerophosphatase and protein-tyrosine phosphatase 1 (PTPMT1, Q8WUK0); 1-acyl-sn-glycerol-3-phosphate acyltransferase epsilon (AGPAT5, Q9NUQ2)

Metabolites
CDP-DG(i-13:0/i-24:0); CDP-DG(i-21:0/i-20:0); CL(i-13:0/i-24:0/i-21:0/i-20:0); Coenzyme A; Cytidine monophosphate; Cytidine triphosphate; Dihydroxyacetone phosphate; Glycerol 3-phosphate; Hydrogen Ion; Isotetracosanoyl-CoA; Isotridecanoyl-CoA; LPA(i-13:0/0:0); NAD; NADH; PA(i-13:0/i-24:0); PG(i-13:0/i-24:0); PGP(i-13:0/i-24:0); Phosphate; Pyrophosphate; Water

References
PMID 16678169, PMID 21173190, PMID 22409430, PMID 18238778, PMID 16460752, PMID 24549054, PMID 7772607, PMID 14702039, PMID 17974005